EMBL GEMs Turicibacter sanguinis 2789STDY5834851: Methylglyoxal Metabolism
Organism: Turicibacter sanguinis 2789STDY5834851
4 reactions and 5 genes.
The model file names no subsystems; reactions are grouped by the subsystem or pathway that their identifiers have in BiGG, VMH, KEGG or MetaCyc, so a group may be only a fragment of its pathway.

- Dihydroxyacetone phosphate -> Methylglyoxal + Phosphate in the cytosol. Methylglyoxal synthase (EC 4.2.3.3), encoded by WP_055244498.1 or WP_055275984.1 (can also be spontaneous).
- H+ + Methylglyoxal + NADPH -> Acetol + NADP+ in the cytosol. Aldose reductase (methylglyoxal) (EC 1.1.1.-), encoded by WP_055275587.1.
- Reduced glutathione + Methylglyoxal -> (R)-S-Lactoylglutathione in the cytosol. Lactoylglutathione lyase (EC 4.4.1.5), encoded by WP_055242103.1.
- H2O + (R)-S-Lactoylglutathione -> Reduced glutathione + H+ + D-Lactate in the cytosol. Hydroxyacylglutathione hydrolase (EC 3.1.2.6), encoded by WP_055276244.1.